Clostridium beijerincki beijerinckii NCIMB 8052 (ModelSEED/ProjectNotebooks): Reactions with no subsystem (part 2 of 3)
Organism: an organism or community that the file does not name
399 reactions and 278 genes.

- H+ + 7-methyl-octanoyl-ACP + Malonyl-acyl-carrierprotein- => CO2 + ACP + 9-methyl-3-oxo-decanoyl-ACP in the cytosol. 7-methyl-octanoyl-ACP:malonyl-[acyl-carrier-protein] C-acyltransferase (decarboxylating) (EC 2.3.1.0), encoded by peg_1066 or peg_3952 or peg_3909 or peg_1062.
- H+ + NADPH + 9-methyl-3-oxo-decanoyl-ACP <=> 9-methyl-3-hydroxy-decanoyl-ACP + NADP in the cytosol. 9-methyl-3-oxo-decanoyl-ACP:NADP+ oxidoreductase (EC 1.1.1.0), encoded by peg_1065 or peg_2366 or peg_3459.
- 9-methyl-3-hydroxy-decanoyl-ACP <=> H2O + 9-methyl-trans-dec-2-enoyl-ACP in the cytosol. 9-methyl-3-hydroxy-decanoyl-ACP hydro-lyase (EC 4.2.1.0), encoded by peg_1068.
- H+ + 9-methyl-trans-dec-2-enoyl-ACP + NADPH => 9-methyl-decanoyl-ACP + NADP in the cytosol. 9-methyl-trans-dec-2-enoyl-ACP:NADP+ oxidoreductase (A-specific) (EC 1.3.1.0), encoded by GAP.
- H+ + 9-methyl-decanoyl-ACP + Malonyl-acyl-carrierprotein- => CO2 + ACP + 11-methyl-3-oxo-dodecanoyl-ACP in the cytosol. 9-methyl-decanoyl-ACP:malonyl-[acyl-carrier-protein] C-acyltransferase (decarboxylating) (EC 2.3.1.0), encoded by peg_1066 or peg_3952 or peg_3909 or peg_1062.
- H+ + NADPH + 11-methyl-3-oxo-dodecanoyl-ACP <=> NADP + 11-methyl-3-hydroxy-dodecanoyl-ACP in the cytosol. 11-methyl-3-oxo-dodecanoyl-ACP:NADP+ oxidoreductase (EC 1.1.1.0), encoded by peg_1065 or peg_2366 or peg_3459.
- 11-methyl-3-hydroxy-dodecanoyl-ACP <=> H2O + 11-methyl-trans-dodec-2-enoyl-ACP in the cytosol. 11-methyl-3-hydroxy-dodecanoyl-ACP hydro-lyase (EC 4.2.1.0), encoded by peg_1068.
- H+ + NADH + 11-methyl-trans-dodec-2-enoyl-ACP => 11-methyl-dodecanoyl-ACP + NAD in the cytosol. 11-methyl-trans-dodec-2-enoyl-ACP:NAD+ oxidoreductase (A-specific) (EC 1.3.1.0), encoded by GAP.
- H+ + 11-methyl-dodecanoyl-ACP + Malonyl-acyl-carrierprotein- => CO2 + ACP + 13-methyl-3-oxo-tetra-decanoyl-ACP in the cytosol. 11-methyl-dodecanoyl-ACP:malonyl-[acyl-carrier-protein] C-acyltransferase (decarboxylating) (EC 2.3.1.0), encoded by peg_1066 or peg_3952 or peg_3909 or peg_1062.
- H+ + 13-methyl-3-oxo-tetra-decanoyl-ACP + NADPH <=> 13-methyl-3-hydroxy-tetra-decanoyl-ACP + NADP in the cytosol. 13-methyl-3-oxo-tetra-decanoyl-ACP:NADP+ oxidoreductase (EC 1.1.1.0), encoded by peg_1065 or peg_2366 or peg_3459.
- 13-methyl-3-hydroxy-tetra-decanoyl-ACP <=> H2O + 13-methyl-trans-tetra-dec-2-enoyl-ACP in the cytosol. 13-methyl-3-hydroxy-tetra-decanoyl-ACP hydro-lyase (EC 4.2.1.0), encoded by peg_1068.
- H+ + 13-methyl-trans-tetra-dec-2-enoyl-ACP + NADH => 13-methyl-tetra-decanoyl-ACP + NAD in the cytosol. 13-methyl-trans-tetra-dec-2-enoyl-ACP:NAD+ oxidoreductase (A-specific) (EC 1.3.1.0), encoded by GAP.
- H+ + Malonyl-acyl-carrierprotein- + 13-methyl-tetra-decanoyl-ACP => CO2 + 15-methyl-3-oxo-hexa-decanoyl-ACP + ACP in the cytosol. 13-methyl-tetra-decanoyl-ACP:malonyl-[acyl-carrier-protein] C-acyltransferase (decarboxylating) (EC 2.3.1.0), encoded by peg_1066 or peg_3952 or peg_3909 or peg_1062.
- H+ + 15-methyl-3-oxo-hexa-decanoyl-ACP + NADPH <=> NADP + 15-methyl-3-hydroxy-hexa-decanoyl-ACP in the cytosol. 15-methyl-3-oxo-hexa-decanoyl-ACP:NADP+ oxidoreductase (EC 1.1.1.0), encoded by peg_1065 or peg_2366 or peg_3459.
- 15-methyl-3-hydroxy-hexa-decanoyl-ACP <=> H2O + 15-methyl-trans-hexa-dec-2-enoyl-ACP in the cytosol. 15-methyl-3-hydroxy-hexa-decanoyl-ACP hydro-lyase (EC 4.2.1.0), encoded by peg_1068.
- H+ + NADPH + 15-methyl-trans-hexa-dec-2-enoyl-ACP => NADP + 15-methyl-hexa-decanoyl-ACP in the cytosol. 15-methyl-trans-hexa-dec-2-enoyl-ACP:NADP+ oxidoreductase (A-specific) (EC 1.3.1.0), encoded by GAP.
- H+ + NADPH + 4-methyl-3-oxo-hexanoyl-ACP <=> 4-methyl-3-hydroxy-hexanoyl-ACP + NADP in the cytosol. 4-methyl-3-oxo-hexanoyl-ACP:NADP+ oxidoreductase (EC 1.1.1.0), encoded by peg_1065 or peg_2366 or peg_3459.
- 4-methyl-3-hydroxy-hexanoyl-ACP <=> 4-methyl-trans-hex-2-enoyl-ACP + H2O in the cytosol. 4-methyl-3-hydroxy-hexanoyl-ACP hydro-lyase (EC 4.2.1.0), encoded by peg_1068.
- H+ + 4-methyl-trans-hex-2-enoyl-ACP + NADH => 4-methyl-hexanoyl-ACP + NAD in the cytosol. 4-methyl-trans-hex-2-enoyl-ACP:NAD+ oxidoreductase (A-specific) (EC 1.3.1.0), encoded by GAP.
- H+ + Malonyl-acyl-carrierprotein- + 4-methyl-hexanoyl-ACP => CO2 + ACP + 6-methyl-3-oxo-octanoyl-ACP in the cytosol. 4-methyl-hexanoyl-ACP:malonyl-[acyl-carrier-protein] C-acyltransferase (decarboxylating) (EC 2.3.1.0), encoded by peg_1066 or peg_3952 or peg_3909 or peg_1062.
- H+ + NADPH + 6-methyl-3-oxo-octanoyl-ACP <=> NADP + 6-methyl-3-hydroxy-octanoyl-ACP in the cytosol. 6-methyl-3-oxo-octanoyl-ACP:NADP+ oxidoreductase (EC 1.1.1.0), encoded by peg_1065 or peg_2366 or peg_3459.
- 6-methyl-3-hydroxy-octanoyl-ACP <=> H2O + 6-methyl-trans-oct-2-enoyl-ACP in the cytosol. 6-methyl-3-hydroxy-octanoyl-ACP hydro-lyase (EC 4.2.1.0), encoded by peg_1068.
- H+ + 6-methyl-trans-oct-2-enoyl-ACP + NADPH => 6-methyl-octanoyl-ACP + NADP in the cytosol. 6-methyl-trans-oct-2-enoyl-ACP:NADP+ oxidoreductase (A-specific) (EC 1.3.1.0), encoded by GAP.
- H+ + 6-methyl-octanoyl-ACP + Malonyl-acyl-carrierprotein- => CO2 + ACP + 8-methyl-3-oxo-decanoyl-ACP in the cytosol. 6-methyl-octanoyl-ACP:malonyl-[acyl-carrier-protein] C-acyltransferase (decarboxylating) (EC 2.3.1.0), encoded by peg_1066 or peg_3952 or peg_3909 or peg_1062.
- H+ + NADPH + 8-methyl-3-oxo-decanoyl-ACP <=> NADP + 8-methyl-3-hydroxy-decanoyl-ACP in the cytosol. 8-methyl-3-oxo-decanoyl-ACP:NADP+ oxidoreductase (EC 1.1.1.0), encoded by peg_1065 or peg_2366 or peg_3459.
- 8-methyl-3-hydroxy-decanoyl-ACP <=> H2O + 8-methyl-trans-dec-2-enoyl-ACP in the cytosol. 8-methyl-3-hydroxy-decanoyl-ACP hydro-lyase (EC 4.2.1.0), encoded by peg_1068.
- H+ + NADPH + 8-methyl-trans-dec-2-enoyl-ACP => NADP + 8-methyl-decanoyl-ACP in the cytosol. 8-methyl-trans-dec-2-enoyl-ACP:NADP+ oxidoreductase (A-specific) (EC 1.3.1.0), encoded by GAP.
- H+ + Malonyl-acyl-carrierprotein- + 8-methyl-decanoyl-ACP => CO2 + ACP + 10-methyl-3-oxo-dodecanoyl-ACP in the cytosol. 8-methyl-decanoyl-ACP:malonyl-[acyl-carrier-protein] C-acyltransferase (decarboxylating) (EC 2.3.1.0), encoded by peg_1066 or peg_3952 or peg_3909 or peg_1062.
- H+ + 10-methyl-3-oxo-dodecanoyl-ACP + NADPH <=> 10-methyl-3-hydroxy-dodecanoyl-ACP + NADP in the cytosol. 10-methyl-3-oxo-dodecanoyl-ACP:NADP+ oxidoreductase (EC 1.1.1.0), encoded by peg_1065 or peg_2366 or peg_3459.
- 10-methyl-3-hydroxy-dodecanoyl-ACP <=> H2O + 10-methyl-trans-dodec-2-enoyl-ACP in the cytosol. 10-methyl-3-hydroxy-dodecanoyl-ACP hydro-lyase (EC 4.2.1.0), encoded by peg_1068.
- H+ + 10-methyl-trans-dodec-2-enoyl-ACP + NADH => 10-methyl-dodecanoyl-ACP + NAD in the cytosol. 10-methyl-trans-dodec-2-enoyl-ACP:NAD+ oxidoreductase (A-specific) (EC 1.3.1.0), encoded by GAP.
- H+ + 10-methyl-dodecanoyl-ACP + Malonyl-acyl-carrierprotein- => CO2 + 12-methyl-3-oxo-tetra-decanoyl-ACP + ACP in the cytosol. 10-methyl-dodecanoyl-ACP:malonyl-[acyl-carrier-protein] C-acyltransferase (decarboxylating) (EC 2.3.1.0), encoded by peg_1066 or peg_3952 or peg_3909 or peg_1062.
- H+ + 12-methyl-3-oxo-tetra-decanoyl-ACP + NADPH <=> NADP + 12-methyl-3-hydroxy-tetra-decanoyl-ACP in the cytosol. 12-methyl-3-oxo-tetra-decanoyl-ACP:NADP+ oxidoreductase (EC 1.1.1.0), encoded by peg_1065 or peg_2366 or peg_3459.
- 12-methyl-3-hydroxy-tetra-decanoyl-ACP <=> H2O + 12-methyl-trans-tetra-dec-2-enoyl-ACP in the cytosol. 12-methyl-3-hydroxy-tetra-decanoyl-ACP hydro-lyase (EC 4.2.1.0), encoded by peg_1068.
- H+ + 12-methyl-trans-tetra-dec-2-enoyl-ACP + NADH => 12-methyl-tetra-decanoyl-ACP + NAD in the cytosol. 12-methyl-trans-tetra-dec-2-enoyl-ACP:NAD+ oxidoreductase (A-specific) (EC 1.3.1.0), encoded by GAP.
- H+ + 12-methyl-tetra-decanoyl-ACP + Malonyl-acyl-carrierprotein- => CO2 + ACP + 14-methyl-3-oxo-hexa-decanoyl-ACP in the cytosol. 12-methyl-tetra-decanoyl-ACP:malonyl-[acyl-carrier-protein] C-acyltransferase (decarboxylating) (EC 2.3.1.0), encoded by peg_1066 or peg_3952 or peg_3909 or peg_1062.
- H+ + NADPH + 14-methyl-3-oxo-hexa-decanoyl-ACP <=> NADP + 14-methyl-3-hydroxy-hexa-decanoyl-ACP in the cytosol. 14-methyl-3-oxo-hexa-decanoyl-ACP:NADP+ oxidoreductase (EC 1.1.1.0), encoded by peg_1065 or peg_2366 or peg_3459.
- 14-methyl-3-hydroxy-hexa-decanoyl-ACP <=> 14-methyl-trans-hexa-dec-2-enoyl-ACP + H2O in the cytosol. 14-methyl-3-hydroxy-hexa-decanoyl-ACP hydro-lyase (EC 4.2.1.0), encoded by peg_1068.
- H+ + 14-methyl-trans-hexa-dec-2-enoyl-ACP + NADPH => 14-methyl-hexa-decanoyl-ACP + NADP in the cytosol. 14-methyl-trans-hexa-dec-2-enoyl-ACP:NADP+ oxidoreductase (A-specific) (EC 1.3.1.0), encoded by GAP.
- 1-octadecanoyl-sn-glycerol 3-phosphate + Octadecanoyl-ACP => 1,2-dioctadecanoyl-sn-glycerol 3-phosphate + ACP in the cytosol. 1-octadecanoyl-sn-glycerol 3-phosphate O-acyltransferase (n-C18:0) (EC 2.3.1.51), encoded by peg_1723 or peg_576 or peg_4944.
- H2O + 1-octadecanoyl-sn-glycerol 3-phosphate <=> H+ + ocdca + Glycerol-3-phosphate in the cytosol. Lysophospholipase L1 (2-acylglycerophosphotidate, n-C18:0) (periplasm) (EC 3.1.1.5), encoded by peg_1295 or peg_2098 or peg_4572 or peg_4058.
- Hexadecenoyl-ACP + Glycerol-3-phosphate => ACP + 1-hexadec-9-enoyl-sn-glycerol 3-phosphate in the cytosol. glycerol-3-phosphate acyltransferase (C16:1) (EC 2.3.1.15), encoded by peg_3764 and peg_1160.
- Hexadecenoyl-ACP + 1-hexadec-9-enoyl-sn-glycerol 3-phosphate => ACP + 1,2-dihexadec-9-enoyl-sn-glycerol 3-phosphate in the cytosol. 1-hexadec-7-enoyl-sn-glycerol 3-phosphate O-acyltransferase (n-C16:1) (EC 2.3.1.51), encoded by peg_1723 or peg_576 or peg_4944.
- ATP + 1,2-Diacyl-sn-glycerol dihexadec-9-enoyl <=> ADP + 1,2-dihexadec-9-enoyl-sn-glycerol 3-phosphate in the cytosol. diacylglycerol kinase (n-C16:1) (EC 2.7.1.107), encoded by peg_838.
- CTP + 1,2-dihexadec-9-enoyl-sn-glycerol 3-phosphate <=> CDP-1,2-dihexadec-9-enoylglycerol + PPi in the cytosol. CDP-diacylglycerol synthetase (n-C16:1) (EC 2.7.7.41), encoded by peg_1185.
- CDP-1,2-dihexadec-9-enoylglycerol + L-Serine => H+ + phosphatidylserine dihexadec-9-enoyl + CMP in the cytosol. Phosphatidylserine syntase (n-C16:1) (EC 2.7.8.8), encoded by peg_569.
- 2 H+ + phosphatidylserine dihexadec-9-enoyl <=> CO2 + phosphatidylethanolamine dihexadec-9enoyl in the cytosol. Phosphatidylserine decarboxylase (n-C16:1) (EC 4.1.1.65), encoded by peg_18.
- H2O + 1-hexadec-9-enoyl-sn-glycerol 3-phosphate <=> H+ + Glycerol-3-phosphate + hexadecenoate in the cytosol. Lysophospholipase L1 (2-acylglycerophosphotidate, n-C16:1) (periplasm) (EC 3.1.1.5), encoded by peg_1295 or peg_2098 or peg_4572 or peg_4058.
- Octadecenoyl-ACP + Glycerol-3-phosphate => 1-octadec-11-enoyl-sn-glycerol 3-phosphate + ACP in the cytosol. glycerol-3-phosphate acyltransferase (C18:1) (EC 2.3.1.15), encoded by peg_3764 and peg_1160.
- 1-octadec-11-enoyl-sn-glycerol 3-phosphate + Octadecenoyl-ACP => ACP + 1,2-dioctadec-11-enoyl-sn-glycerol 3-phosphate in the cytosol. 1-octadec-7-enoyl-sn-glycerol 3-phosphate O-acyltransferase (n-C18:1) (EC 2.3.1.51), encoded by peg_1723 or peg_576 or peg_4944.
- CTP + 1,2-dioctadec-11-enoyl-sn-glycerol 3-phosphate <=> CDP-1,2-dioctadec-11-enoylglycerol + PPi in the cytosol. CDP-diacylglycerol synthetase (n-C18:1) (EC 2.7.7.41), encoded by peg_1185.
- CDP-1,2-dioctadec-11-enoylglycerol + L-Serine => H+ + phosphatidylserine dioctadec-11-enoyl + CMP in the cytosol. Phosphatidylserine syntase (n-C18:1) (EC 2.7.8.8), encoded by peg_569.
- 2 H+ + phosphatidylserine dioctadec-11-enoyl <=> CO2 + phosphatidylethanolamine dioctadec-11-enoyl in the cytosol. Phosphatidylserine decarboxylase (n-C18:1) (EC 4.1.1.65), encoded by peg_18.
- ATP + 1,2-Diacyl-sn-glycerol dioctadec-11-enoyl <=> ADP + 1,2-dioctadec-11-enoyl-sn-glycerol 3-phosphate in the cytosol. diacylglycerol kinase (n-C18:1) (EC 2.7.1.107), encoded by peg_838.
- 1-octadec-11-enoyl-sn-glycerol 3-phosphate + H2O <=> H+ + octadecenoate + Glycerol-3-phosphate in the cytosol. Lysophospholipase L1 (2-acylglycerophosphotidate, n-C18:1) (periplasm) (EC 3.1.1.5), encoded by peg_1295 or peg_2098 or peg_4572 or peg_4058.
- Dodecanoyl-ACP + Glycerol-3-phosphate => ACP + 1-dodecanoyl-sn-glycerol 3-phosphate in the cytosol. glycerol-3-phosphate acyltransferase (C12:0) (EC 2.3.1.15), encoded by peg_3764 and peg_1160.
- Dodecanoyl-ACP + 1-dodecanoyl-sn-glycerol 3-phosphate => 1,2-didodecanoyl-sn-glycerol 3-phosphate + ACP in the cytosol. 1-tetradecanoyl-sn-glycerol 3-phosphate O-acyltransferase (n-C12:0) (EC 2.3.1.51), encoded by peg_1723 or peg_576 or peg_4944.
- ATP + 1,2-Diacyl-sn-glycerol didodecanoyl <=> 1,2-didodecanoyl-sn-glycerol 3-phosphate + ADP in the cytosol. diacylglycerol kinase (n-C12:0) (EC 2.7.1.107), encoded by peg_838.
- 1,2-didodecanoyl-sn-glycerol 3-phosphate + CTP <=> CDP-1,2-didodecanoylglycerol + PPi in the cytosol. CDP-diacylglycerol synthetase (n-C12:0) (EC 2.7.7.41), encoded by peg_1185.
- CDP-1,2-didodecanoylglycerol + L-Serine => H+ + phosphatidylserine didodecanoyl + CMP in the cytosol. Phosphatidylserine syntase (n-C12:0) (EC 2.7.8.8), encoded by peg_569.
- 2 H+ + phosphatidylserine didodecanoyl <=> CO2 + phosphatidylethanolamine didodecanoyl in the cytosol. Phosphatidylserine decarboxylase (n-C12:0) (EC 4.1.1.65), encoded by peg_18.
- Tetradecenoyl-ACP + Glycerol-3-phosphate => 1-tetradec-7-enoyl-sn-glycerol 3-phosphate + ACP in the cytosol. glycerol-3-phosphate acyltransferase (C14:1) (EC 2.3.1.15), encoded by peg_3764 and peg_1160.
- 1-tetradec-7-enoyl-sn-glycerol 3-phosphate + Tetradecenoyl-ACP => 1,2-ditetradec-7-enoyl-sn-glycerol 3-phosphate + ACP in the cytosol. 1-tetradec-7-enoyl-sn-glycerol 3-phosphate O-acyltransferase (n-C14:1) (EC 2.3.1.51), encoded by peg_1723 or peg_576 or peg_4944.
- ATP + 1,2-Diacyl-sn-glycerol ditetradec-7-enoyl <=> 1,2-ditetradec-7-enoyl-sn-glycerol 3-phosphate + ADP in the cytosol. diacylglycerol kinase (n-C14:1) (EC 2.7.1.107), encoded by peg_838.
- 1,2-ditetradec-7-enoyl-sn-glycerol 3-phosphate + CTP <=> CDP-1,2-ditetradec-7-enoylglycerol + PPi in the cytosol. CDP-diacylglycerol synthetase (n-C14:1) (EC 2.7.7.41), encoded by peg_1185.
- CDP-1,2-ditetradec-7-enoylglycerol + L-Serine => H+ + phosphatidylserine ditetradec-7-enoyl + CMP in the cytosol. Phosphatidylserine syntase (n-C14:1) (EC 2.7.8.8), encoded by peg_569.
- 2 H+ + phosphatidylserine ditetradec-7-enoyl <=> CO2 + phosphatidylethanolamine ditetradec-7-enoyl in the cytosol. Phosphatidylserine decarboxylase (n-C14:1) (EC 4.1.1.65), encoded by peg_18.
- Glycerol-3-phosphate + Myristoyl-ACP => ACP + 1-tetradecanoyl-sn-glycerol 3-phosphate in the cytosol. glycerol-3-phosphate acyltransferase (C14:0) (EC 2.3.1.15), encoded by peg_3764 and peg_1160.
- Glycerol-3-phosphate + Palmitoyl-ACP => ACP + 1-hexadecanoyl-sn-glycerol 3-phosphate in the cytosol. glycerol-3-phosphate acyltransferase (C16:0) (EC 2.3.1.15), encoded by peg_3764 and peg_1160.
- 1-hexadecanoyl-sn-glycerol 3-phosphate + Palmitoyl-ACP => 1,2-dihexadecanoyl-sn-glycerol 3-phosphate + ACP in the cytosol. 1-hexadecanoyl-sn-glycerol 3-phosphate O-acyltransferase (n-C16:0) (EC 2.3.1.51), encoded by peg_1723 or peg_576 or peg_4944.
- ATP + 1,2-Diacyl-sn-glycerol dihexadecanoyl <=> 1,2-dihexadecanoyl-sn-glycerol 3-phosphate + ADP in the cytosol. diacylglycerol kinase (n-C16:0) (EC 2.7.1.107), encoded by peg_838.
- CTP + 1,2-dihexadecanoyl-sn-glycerol 3-phosphate <=> CDP-1,2-dihexadecanoylglycerol + PPi in the cytosol. CDP-diacylglycerol synthetase (n-C16:0) (EC 2.7.7.41), encoded by peg_1185.
- CDP-1,2-dihexadecanoylglycerol + L-Serine => H+ + phosphatidylserine dihexadecanoyl + CMP in the cytosol. Phosphatidylserine syntase (n-C16:0) (EC 2.7.8.8), encoded by peg_569.
- 2 H+ + phosphatidylserine dihexadecanoyl <=> CO2 + phosphatidylethanolamine dihexadecanoyl in the cytosol. Phosphatidylserine decarboxylase (n-C16:0) (EC 4.1.1.65), encoded by peg_18.
- Palmitoyl-CoA + 1-hexadecanoyl-sn-glycerol 3-phosphate => 1,2-dihexadecanoyl-sn-glycerol 3-phosphate + CoA in the cytosol. palmitoyl-1-acylglycerol-3-phosphate O-acyltransferase (EC 2.3.1.51), encoded by peg_1723 or peg_576 or peg_4944.
- Palmitoyl-CoA + Glycerol-3-phosphate => CoA + 1-hexadecanoyl-sn-glycerol 3-phosphate in the cytosol. palmitoyl-glycerol-3-phosphate O-acyltransferase (EC 2.3.1.15), encoded by peg_3764 and peg_1160.
- H2O + 2-hexadec-9-enoyl-sn-glycerol 3-phosphate <=> H+ + Glycerol-3-phosphate + hexadecenoate in the cytosol. Lysophospholipase L2 (2-acylglycerophosphotidate, n-C16:1) (EC 3.1.1.5), encoded by peg_1295 or peg_2098 or peg_4572 or peg_4058.
- H2O + 2-hexadecanoyl-sn-glycerol 3-phosphate <=> H+ + Glycerol-3-phosphate + Palmitate in the cytosol. Lysophospholipase L2 (2-acylglycerophosphotidate, n-C16:0) (EC 3.1.1.5), encoded by peg_1295 or peg_2098 or peg_4572 or peg_4058.
- H2O + 2-octadec-11-enoyl-sn-glycerol 3-phosphate <=> H+ + octadecenoate + Glycerol-3-phosphate in the cytosol. Lysophospholipase L2 (2-acylglycerophosphotidate, n-C18:1) (EC 3.1.1.5), encoded by peg_1295 or peg_2098 or peg_4572 or peg_4058.
- H2O + 2-octadecanoyl-sn-glycerol 3-phosphate <=> H+ + ocdca + Glycerol-3-phosphate in the cytosol. Lysophospholipase L2 (2-acylglycerophosphotidate, n-C18:0) (EC 3.1.1.5), encoded by peg_1295 or peg_2098 or peg_4572 or peg_4058.
- H2O + 2-tetradecanoyl-sn-glycerol 3-phosphate <=> H+ + Glycerol-3-phosphate + Myristic acid in the cytosol. Lysophospholipase L2 (2-acylglycerophosphotidate, n-C14:0) (EC 3.1.1.5), encoded by peg_1295 or peg_2098 or peg_4572 or peg_4058.
- 2-dodecanoyl-sn-glycerol 3-phosphate + H2O <=> H+ + ddca + Glycerol-3-phosphate in the cytosol. Lysophospholipase L2 (2-acylglycerophosphotidate, n-C12:0) (EC 3.1.1.5), encoded by peg_1295 or peg_2098 or peg_4572 or peg_4058.
- 2-tetradec-7-enoyl-sn-glycerol 3-phosphate + H2O <=> H+ + tetradecenoate + Glycerol-3-phosphate in the cytosol. Lysophospholipase L2 (2-acylglycerophosphotidate, n-C14:1) (EC 3.1.1.5), encoded by peg_1295 or peg_2098 or peg_4572 or peg_4058.
- H2O + 2-Acyl-sn-glycero-3-phosphoethanolamine tetradec-7-enoyl <=> H+ + tetradecenoate + Glycerophosphoethanolamine in the cytosol. Lysophospholipase L2 (2-acylglycerophosphoethanolamine, n-C14:1) (EC 3.1.1.5), encoded by peg_1295 or peg_2098 or peg_4572 or peg_4058.
- H2O + 2-Acyl-sn-glycero-3-phosphoethanolamine (n-C18:0) <=> H+ + Glycerophosphoethanolamine + ocdca_C18H35O2 in the cytosol. Lysophospholipase L2 (2-acylglycerophosphoethanolamine, n-C18:0), encoded by peg_1295 or peg_2098 or peg_4572 or peg_4058.
- H2O + 2-Acyl-sn-glycero-3-phosphoethanolamine dodecanoyl <=> H+ + Glycerophosphoethanolamine + ddca in the cytosol. Lysophospholipase L2 (2-acylglycerophosphoethanolamine, n-C12:0) (EC 3.1.1.5), encoded by peg_1295 or peg_2098 or peg_4572 or peg_4058.
- H2O + 2-Acyl-sn-glycero-3-phosphoethanolamine tetradecanoyl <=> H+ + Glycerophosphoethanolamine + Myristic acid in the cytosol. Lysophospholipase L2 (2-acylglycerophosphoethanolamine, n-C14:0) (EC 3.1.1.5), encoded by peg_1295 or peg_2098 or peg_4572 or peg_4058.
- 2-Acyl-sn-glycero-3-phosphoethanolamine (n-C16:0) + H2O <=> H+ + Glycerophosphoethanolamine + Palmitate in the cytosol. Lysophospholipase L2 (2-acylglycerophosphoethanolamine, n-C16:0) (EC 3.1.1.5), encoded by peg_1295 or peg_2098 or peg_4572 or peg_4058.
- H2O + 2-Acyl-sn-glycero-3-phosphoglycerol hexadecanoyl <=> H+ + Glycerophosphoglycerol + Palmitate in the cytosol. Lysophospholipase L2 (2-acylglycerophosphoglycerol, n-C16:0) (EC 3.1.1.5), encoded by peg_1295 or peg_2098 or peg_4572 or peg_4058.
- H2O + 1-Acyl-sn-glycero-3-phosphoglycerol hexadecanoyl <=> H+ + Glycerophosphoglycerol + Palmitate in the cytosol. Lysophospholipase L1 (2-acylglycerophosphoglycerol, n-C16:0) (periplasm) (EC 3.1.1.5), encoded by peg_1295 or peg_2098 or peg_4572 or peg_4058.
- 1-Acyl-sn-glycero-3-phosphoethanolamine hexadecanoyl + H2O <=> H+ + Glycerophosphoethanolamine + Palmitate in the cytosol. Lysophospholipase L1 (2-acylglycerophosphoethanolamine, n-C16:0) (periplasm) (EC 3.1.1.5), encoded by peg_1295 or peg_2098 or peg_4572 or peg_4058.
- H2O + 2-Acyl-sn-glycero-3-phosphoethanolamine (n-C18:0) <=> H+ + ocdca + Glycerophosphoethanolamine in the cytosol. Lysophospholipase L2 (2-acylglycerophosphoethanolamine, n-C18:0) (EC 3.1.1.5), encoded by peg_1295 or peg_2098 or peg_4572 or peg_4058.
- 2-Acyl-sn-glycero-3-phosphoethanolamine hexadec-9-enoyl + H2O <=> H+ + Glycerophosphoethanolamine + hexadecenoate in the cytosol. Lysophospholipase L2 (2-acylglycerophosphoethanolamine, n-C16:1) (EC 3.1.1.5), encoded by peg_1295 or peg_2098 or peg_4572 or peg_4058.
- H2O + 2-Acyl-sn-glycero-3-phosphoethanolamine octadec-11-enoyl <=> H+ + Glycerophosphoethanolamine + octadecenoate in the cytosol. Lysophospholipase L2 (2-acylglycerophosphoethanolamine, n-C18:1) (EC 3.1.1.5), encoded by peg_1295 or peg_2098 or peg_4572 or peg_4058.
- H2O + 1-Acyl-sn-glycero-3-phosphoethanolamine tetradec-7-enoyl <=> H+ + tetradecenoate + Glycerophosphoethanolamine in the cytosol. Lysophospholipase L1 (2-acylglycerophosphoethanolamine, n-C14:1) (periplasm) (EC 3.1.1.5), encoded by peg_1295 or peg_2098 or peg_4572 or peg_4058.
- H2O + 1-Acyl-sn-glycero-3-phosphoethanolamine tetradecanoyl <=> H+ + Glycerophosphoethanolamine + Myristic acid in the cytosol. Lysophospholipase L1 (2-acylglycerophosphoethanolamine, n-C14:0) (periplasm) (EC 3.1.1.5), encoded by peg_1295 or peg_2098 or peg_4572 or peg_4058.
- H2O + 1-Acyl-sn-glycero-3-phosphoethanolamine hexadec-9-enoyl <=> H+ + Glycerophosphoethanolamine + hexadecenoate in the cytosol. Lysophospholipase L1 (2-acylglycerophosphoethanolamine, n-C16:1) (periplasm) (EC 3.1.1.5), encoded by peg_1295 or peg_2098 or peg_4572 or peg_4058.
- H2O + 1-Acyl-sn-glycero-3-phosphoethanolamine dodecanoyl <=> H+ + Glycerophosphoethanolamine + ddca in the cytosol. Lysophospholipase L1 (2-acylglycerophosphoethanolamine, n-C12:0) (periplasm) (EC 3.1.1.5), encoded by peg_1295 or peg_2098 or peg_4572 or peg_4058.
- H2O + L-2-Lysophosphatidylethanolamine <=> H+ + Glycerophosphoethanolamine + octadecenoate in the cytosol. Lysophospholipase L1 (2-acylglycerophosphoethanolamine, n-C18:1) (periplasm) (EC 3.1.1.5), encoded by peg_1295 or peg_2098 or peg_4572 or peg_4058.
- H+ + ATP + CoA + octadecenoate => PPi + AMP + Octadecenoyl-CoA in the cytosol. fatty-acid--CoA ligase (octadecenoate), encoded by peg_682 or peg_254 or peg_680 or peg_2073.
- H2O + 2-Acyl-sn-glycero-3-phosphoglycerol octadec-11-enoyl <=> H+ + Glycerophosphoglycerol + octadecenoate in the cytosol. Lysophospholipase L2 (2-acylglycerophosphoglycerol, n-C18:1) (EC 3.1.1.5), encoded by peg_1295 or peg_2098 or peg_4572 or peg_4058.
- 2-Acyl-sn-glycero-3-phosphoglycerol octadecanoyl + H2O <=> H+ + Glycerophosphoglycerol + ocdca_C18H35O2 in the cytosol. Lysophospholipase L2 (2-acylglycerophosphoglycerol, n-C18:0), encoded by peg_1295 or peg_2098 or peg_4572 or peg_4058.
- H2O + 1-Acyl-sn-glycero-3-phosphoglycerol octadecanoyl <=> H+ + Glycerophosphoglycerol + ocdca_C18H35O2 in the cytosol. Lysophospholipase L1 (2-acylglycerophosphoglycerol, n-C18:0) (periplasm), encoded by peg_1295 or peg_2098 or peg_4572 or peg_4058.
- 2-Acyl-sn-glycero-3-phosphoglycerol octadecanoyl + H2O <=> H+ + Glycerophosphoglycerol + ocdca in the cytosol. Lysophospholipase L2 (2-acylglycerophosphoglycerol, n-C18:0) (EC 3.1.1.5), encoded by peg_1295 or peg_2098 or peg_4572 or peg_4058.
- H2O + Phosphatidylglycerol dioctadecanoyl <=> H+ + ocdca + 1-Acyl-sn-glycero-3-phosphoglycerol octadecanoyl in the cytosol. Phospholipase A2 (phosphatidylglycerol, n-C18:0) (periplasm) (EC 3.1.1.4), encoded by GAP.
- H2O + 1-Acyl-sn-glycero-3-phosphoglycerol octadecanoyl <=> H+ + Glycerophosphoglycerol + ocdca in the cytosol. Lysophospholipase L1 (2-acylglycerophosphoglycerol, n-C18:0) (periplasm) (EC 3.1.1.5), encoded by peg_1295 or peg_2098 or peg_4572 or peg_4058.
- H2O + 2-Acyl-sn-glycero-3-phosphoglycerol hexadec-9-enoyl <=> H+ + Glycerophosphoglycerol + hexadecenoate in the cytosol. Lysophospholipase L2 (2-acylglycerophosphoglycerol, n-C16:1) (EC 3.1.1.5), encoded by peg_1295 or peg_2098 or peg_4572 or peg_4058.
- 2-Acyl-sn-glycero-3-phosphoglycerol dodecanoyl + H2O <=> H+ + Glycerophosphoglycerol + ddca in the cytosol. Lysophospholipase L2 (2-acylglycerophosphoglycerol, n-C12:0) (EC 3.1.1.5), encoded by peg_1295 or peg_2098 or peg_4572 or peg_4058.
- H2O + 1-Acyl-sn-glycero-3-phosphoglycerol dodecanoyl <=> H+ + Glycerophosphoglycerol + ddca in the cytosol. Lysophospholipase L1 (2-acylglycerophosphoglycerol, n-C12:0) (periplasm) (EC 3.1.1.5), encoded by peg_1295 or peg_2098 or peg_4572 or peg_4058.
- H2O + 2-Acyl-sn-glycero-3-phosphoglycerol tetradec-7-enoyl <=> H+ + Glycerophosphoglycerol + tetradecenoate in the cytosol. Lysophospholipase L2 (2-acylglycerophosphoglycerol, n-C14:1) (EC 3.1.1.5), encoded by peg_1295 or peg_2098 or peg_4572 or peg_4058.
- H2O + 2-Acyl-sn-glycero-3-phosphoglycerol tetradecanoyl <=> H+ + Glycerophosphoglycerol + Myristic acid in the cytosol. Lysophospholipase L2 (2-acylglycerophosphoglycerol, n-C14:0) (EC 3.1.1.5), encoded by peg_1295 or peg_2098 or peg_4572 or peg_4058.
- H2O + 1-Acyl-sn-glycero-3-phosphoglycerol octadec-11-enoyl <=> H+ + Glycerophosphoglycerol + octadecenoate in the cytosol. Lysophospholipase L1 (2-acylglycerophosphoglycerol, n-C18:1) (periplasm) (EC 3.1.1.5), encoded by peg_1295 or peg_2098 or peg_4572 or peg_4058.
- H2O + 1-Acyl-sn-glycero-3-phosphoglycerol tetradec-7-enoyl <=> H+ + Glycerophosphoglycerol + tetradecenoate in the cytosol. Lysophospholipase L1 (2-acylglycerophosphoglycerol, n-C14:1) (periplasm) (EC 3.1.1.5), encoded by peg_1295 or peg_2098 or peg_4572 or peg_4058.
- H2O + 1-Acyl-sn-glycero-3-phosphoglycerol tetradecanoyl <=> H+ + Glycerophosphoglycerol + Myristic acid in the cytosol. Lysophospholipase L1 (2-acylglycerophosphoglycerol, n-C14:0) (periplasm) (EC 3.1.1.5), encoded by peg_1295 or peg_2098 or peg_4572 or peg_4058.
- H2O + 1-Acyl-sn-glycero-3-phosphoglycerol hexadec-9-enoyl <=> H+ + Glycerophosphoglycerol + hexadecenoate in the cytosol. Lysophospholipase L1 (2-acylglycerophosphoglycerol, n-C16:1) (periplasm) (EC 3.1.1.5), encoded by peg_1295 or peg_2098 or peg_4572 or peg_4058.
- H+ + ATP + CoA + hexadecenoate => PPi + AMP + Hexadecenoyl-CoA in the cytosol. fatty-acid--CoA ligase (hexadecenoate), peroxisomal, encoded by peg_682 or peg_254 or peg_680 or peg_2073.
- NADP + 1,2-Propanediol <=> H+ + NADPH + Lactaldehyde in the cytosol. Propane-1,2-diol:NAD+ 1-oxidoreductase (EC 1.1.1.21), encoded by peg_3973.
- H+ + H2O + L-2-Lysophosphatidylethanolamine => Glycerophosphoethanolamine + ocdca_C18H35O2 in the cytosol. Lysophospholipase L1 (2-acylglycerophosphoethanolamine, n-C18:0) (periplasm), encoded by peg_1295 or peg_2098 or peg_4572 or peg_4058.
- Anteisopentadecanoyllipoteichoic acid (n=24), linked, unsubstituted + 24 UDP-N-acetylglucosamine <=> Anteisopentadecanoyllipoteichoic acid (n=24), linked, N-acetyl-D-glucosamine + 24 UDP in the cytosol. anteisopentadecanoyl-lipoteichoic acid synthesis (n=24), linked, N-acetylglucosamine substituted (EC 2.7.8.-), encoded by peg_1388.
- 24 UDP-N-acetylglucosamine + Isopentadecanoyllipoteichoic acid (n=24), linked, unsubstituted <=> Isopentadecanoyllipoteichoic acid (n=24), linked, N-acetyl-D-glucosamine + 24 UDP in the cytosol. isopentadecanoyl-lipoteichoic acid synthesis (n=24), linked, N-acetylglucosamine substituted (EC 2.7.8.-), encoded by peg_1388.
- 24 UDP-N-acetylglucosamine + Isotetradecanoyllipoteichoic acid (n=24), linked, unsubstituted <=> Isotetradecanoyllipoteichoic acid (n=24), linked, N-acetyl-D-glucosamine + 24 UDP in the cytosol. isotetradecanoyl-lipoteichoic acid synthesis (n=24), linked, N-acetylglucosamine substituted (EC 2.7.8.-), encoded by peg_1388.
- dATP + GMP <=> GDP + dADP in the cytosol. guanylate kinase (GMP:dATP), encoded by peg_1133.
- 24 ATP + 24 D-Alanine + Myristoyllipoteichoic acid (n=24), linked, unsubstituted => 2 H+ + Myristoyllipoteichoic acid (n=24), linked, D-alanine substituted + 24 PPi + 24 AMP in the cytosol. myristoyl-lipoteichoic acid synthesis (n=24), unlinked, D-alanine substituted, encoded by peg_4253.
- 24 ATP + 24 D-Alanine + Palmitoyllipoteichoic acid (n=24), linked, unsubstituted => Palmitoyllipoteichoic acid (n=24), linked, D-alanine substituted + 24 PPi + 24 AMP in the cytosol. palmitoyl-lipoteichoic acid synthesis (n=24), unlinked, D-alanine substituted, encoded by peg_4253.
- 24 UDP-N-acetylglucosamine + Isohexadecanoyllipoteichoic acid (n=24), linked, unsubstituted <=> 24 UDP + Isohexadecanoyllipoteichoic acid (n=24), linked, N-acetyl-D-glucosamine in the cytosol. isohexadecanoyl-lipoteichoic acid synthesis (n=24), linked, N-acetylglucosamine substituted (EC 2.7.8.-), encoded by peg_1388.
- Isotetradecanoyllipoteichoic acid (n=24), linked, unsubstituted + 24 UDP-glucose <=> Isotetradecanoyllipoteichoic acid (n=24), linked, glucose substituted + 24 UDP in the cytosol. isotetradecanoyl-lipoteichoic acid synthesis (n=24), linked, glucose substituted (EC 2.4.1.52), encoded by peg_4653.
- 24 UDP-N-acetylglucosamine + Myristoyllipoteichoic acid (n=24), linked, unsubstituted <=> Myristoyllipoteichoic acid (n=24), linked, N-acetyl-D-glucosamine + 24 UDP in the cytosol. myristoyl-lipoteichoic acid synthesis (n=24), linked, N-acetylglucosamine substituted (EC 2.7.8.-), encoded by peg_1388.
- 24 UDP-N-acetylglucosamine + Palmitoyllipoteichoic acid (n=24), linked, unsubstituted <=> Palmitoyllipoteichoic acid (n=24), linked, N-acetyl-D-glucosamine + 24 UDP in the cytosol. palmitoyl-lipoteichoic acid synthesis (n=24), linked, N-acetylglucosamine substituted (EC 2.7.8.-), encoded by peg_1388.